One subsystem of Mycoplasmatales_NWS_MAG_00008_testmultiplegenomes (TheMEMOLab/SalmonMicrobialGenomeAtlas_SMGA), a genome-scale metabolic model of an organism or community that the file does not name: 9 reactions and 8 genes.

reaction | equation | compartment | EC | gene rule | PMID
N-acetylgalactosamine-6-phosphate amidohydrolase | N-Acetyl-D-galactosamine 6-phosphate + H2O => Acetate + D-galactosamine-6-phosphate | cytosol | - | Mycoplasmatales_NWS_MAG_00008__testmultiplegenomes.RAST.CDS.1304 | -
N-Acetyl-D-Mannosamine Kinase | N-acetyl-D-mannosamine + ATP => N-acetyl-D-mannosamine 6-phosphate(2-) + ADP + H+ | cytosol | 2.7.1.60 | Mycoplasmatales_NWS_MAG_00008__testmultiplegenomes.RAST.CDS.79 | -
N-acetylmannosamine 6-phosphate epimerase | N-acetyl-D-mannosamine 6-phosphate(2-) <=> N-acetyl-D-glucosamine 6-phosphate(2-) | cytosol | 5.1.3.9 | Mycoplasmatales_NWS_MAG_00008__testmultiplegenomes.RAST.CDS.810 | -
N-Acetylglucosamine-6-Phosphate Deacetylase | N-acetyl-D-glucosamine 6-phosphate(2-) + H2O => Acetate + D-Glucosamine 6-phosphate | cytosol | 3.5.1.25 | Mycoplasmatales_NWS_MAG_00008__testmultiplegenomes.RAST.CDS.1304 | -
Glucosamine-6-Phosphate Deaminase | D-Glucosamine 6-phosphate + H2O => D-Fructose 6-phosphate + Ammonium | cytosol | 3.5.99.6 | Mycoplasmatales_NWS_MAG_00008__testmultiplegenomes.RAST.CDS.1303 | -
Glutamine-Fructose-6-Phosphate Transaminase | D-Fructose 6-phosphate + L-glutamine => D-Glucosamine 6-phosphate + L-glutamate | cytosol | 2.6.1.16 | Mycoplasmatales_NWS_MAG_00008__testmultiplegenomes.RAST.CDS.1425 or Mycoplasmatales_NWS_MAG_00008__testmultiplegenomes.RAST.CDS.65 | -
UDP-N-Acetylglucosamine Diphosphorylase | N-Acetyl-D-glucosamine 1-phosphate + H+ + UTP => Diphosphate + UDP-N-acetyl-alpha-D-glucosamine(2-) | cytosol | 2.7.7.23 | Mycoplasmatales_NWS_MAG_00008__testmultiplegenomes.RAST.CDS.1260 and Mycoplasmatales_NWS_MAG_00008__testmultiplegenomes.RAST.CDS.1260 | -
UDP-N-acetylglucosamine acyltransferase | (R)-3-Hydroxytetradecanoyl-[acyl-carrier protein] + UDP-N-acetyl-alpha-D-glucosamine(2-) <=> acyl carrier protein + UDP-3-O-(3-hydroxytetradecanoyl)-N-acetylglucosamine | cytosol | 2.3.1.129 | - | -
UDP-N-acetylglucosamine 1-carboxyvinyltransferase (EC 2.5.1.7) | Phosphoenolpyruvate + UDP-N-acetyl-alpha-D-glucosamine(2-) <=> phosphate + UDP-N-acetyl-3-O-(1-carboxyvinyl)-D-glucosamine | cytosol | 2.5.1.7 | Mycoplasmatales_NWS_MAG_00008__testmultiplegenomes.RAST.CDS.1346 | -

Genes: Mycoplasmatales_NWS_MAG_00008__testmultiplegenomes.RAST.CDS.1304, Mycoplasmatales_NWS_MAG_00008__testmultiplegenomes.RAST.CDS.810, Mycoplasmatales_NWS_MAG_00008__testmultiplegenomes.RAST.CDS.79, Mycoplasmatales_NWS_MAG_00008__testmultiplegenomes.RAST.CDS.1303, Mycoplasmatales_NWS_MAG_00008__testmultiplegenomes.RAST.CDS.1425, Mycoplasmatales_NWS_MAG_00008__testmultiplegenomes.RAST.CDS.65, Mycoplasmatales_NWS_MAG_00008__testmultiplegenomes.RAST.CDS.1346, Mycoplasmatales_NWS_MAG_00008__testmultiplegenomes.RAST.CDS.1260

Subsystem: Aminosugar metabolism